# Carbon metabolism - Endosymbiont of Pachyrhynchus infernalis
KEGG pathway eop01200
Organism: Endosymbiont of Pachyrhynchus infernalis (Prokaryotes > Bacteria > other Gammaproteobacteria > Nardonella)
The steps and any description are KEGG's general ones. This genome's genes are matched to them by orthology.
Only part of this genome's gene assignments is listed here.
Class: Pathway map

Carbon metabolism is the most basic aspect of life. This map presents an overall view of central carbon metabolism, where the number of carbons is shown for each compound denoted by a circle, excluding a cofactor (CoA, CoM, THF, or THMPT) that is replaced by an asterisk. The map contains carbon utilization pathways of glycolysis (map00010), pentose phosphate pathway (map00030), and citrate cycle (map00020), and six known carbon fixation pathways (map00710 and map00720) as well as some pathways of methane metabolism (map00680). The six carbon fixation pathways are: (1) reductive pentose phosphate cycle (Calvin cycle) in plants and cyanobacteria that perform oxygenic photosynthesis, (2) reductive citrate cycle in photosynthetic green sulfur bacteria and some chemolithoautotrophs, (3) 3-hydroxypropionate bi-cycle in photosynthetic green nonsulfur bacteria, two variants of 4-hydroxybutyrate pathways in Crenarchaeota called (4) hydroxypropionate-hydroxybutyrate cycle and (5) dicarboxylate-hydroxybutyrate cycle, and (6) reductive acetyl-CoA pathway in methanogenic bacteria.

Reactions:
D-Glyceraldehyde 3-phosphate <=> Glycerone phosphate (R01015, EC 5.3.1.1). Catalysed by triosephosphate isomerase (TIM): tpiA (NARPIN1_02260).
D-Fructose 6-phosphate + D-Glyceraldehyde 3-phosphate <=> D-Erythrose 4-phosphate + D-Xylulose 5-phosphate (R01067, EC 2.2.1.1). Catalysed by transketolase: tktA (NARPIN1_01800).
Sedoheptulose 7-phosphate + D-Glyceraldehyde 3-phosphate <=> D-Ribose 5-phosphate + D-Xylulose 5-phosphate (R01641, EC 2.2.1.1). Catalysed by transketolase: tktA.
alpha-D-Glucose 6-phosphate <=> D-Fructose 6-phosphate (R13199, EC 5.3.1.9). Catalysed by glucose-6-phosphate isomerase: pgi (NARPIN1_00190).
2-Phospho-D-glycerate <=> Phosphoenolpyruvate. 2-Phospho-D-glycerate <=> Phosphoenolpyruvate + H2O (R00658, EC 4.2.1.11). Catalysed by enolase 1/2/3: eno (NARPIN1_00770).
alpha-D-Glucose 6-phosphate <=> beta-D-Fructose 6-phosphate (R02740, EC 5.3.1.9). Catalysed by glucose-6-phosphate isomerase: pgi.
